One subsystem of Methanosarcina_barkeri_str._fusaro_SEED_model (yw595/SEED), a genome-scale metabolic model of Methanosarcina barkeri str. Fusaro: 8 reactions and 4 genes.
The model file names no subsystems; reactions are grouped by the subsystem or pathway that their identifiers have in BiGG, VMH, KEGG or MetaCyc, so a group may be only a fragment of its pathway.

- H2O + FMN → Phosphate + H+ + Riboflavin in the cytosol. Riboflavin-5-phosphate phosphohydrolase (acid optimum) (EC 3.1.3.2), encoded by MBd4422.
- D-Ribulose5-phosphate → Formate + H+ + 3-4-dihydroxy-2-butanone4-phosphate in the cytosol. 3,4-Dihydroxy-2-butanone 4-phosphate synthase (EC 4.1.99.12), encoded by MBd3619.
- 4--1-D-Ribitylamino-5-aminouracil + 3-4-dihydroxy-2-butanone4-phosphate → 2 H2O + Phosphate + H+ + 6-7-Dimethyl-8--1-D-ribityllumazine in the cytosol. 6,7-Dimethyl-8-(1-D-ribityl)lumazine:6,7-dimethyl-8-(1-D-ribityl) (EC 2.5.1.78), encoded by MBd2321andMBd2322.
- 2 6-7-Dimethyl-8--1-D-ribityllumazine → Riboflavin + 4--1-D-Ribitylamino-5-aminouracil in the cytosol. 6,7-Dimethyl-8-(1-D-ribityl)lumazine:6,7-dimethyl-8-(1-D-ribityl) (EC 2.5.1.9), encoded by MBd2321andMBd2322.
- NADH + H+ + 2,5-Diamino-6-(5'-phosphoribosylamino)-4-pyrimidineone → NAD + 2,5-diamino-6-ribitylamino-4(3H)-pyrimidinone 5'-phosphate in the cytosol. 2,5-diamino-6-ribosylamino-4(3H)-pyrimidinone 5'-phosphate reductase (EC 1.1.1.302), encoded by MBd4181andMBd4359.
- H2O + H+ + 2,5-diamino-6-ribitylamino-4(3H)-pyrimidinone 5'-phosphate → NH3 + 5-Amino-6--5-phosphoribitylaminouracil in the cytosol. 2,5-diamino-6-ribitylamino-4(3H)-pyrimidinone 5'-phosphate deaminase (EC 3.5.4.-), encoded by MBd4181andMBd4359.
- H2O + 5-Amino-6--5-phosphoribitylaminouracil → Phosphate + H+ + 4--1-D-Ribitylamino-5-aminouracil in the cytosol. pyrimidine phosphatase (EC 3.1.3.-), encoded by unknown gene.
- NADPH + H+ + 2,5-Diamino-6-(5'-phosphoribosylamino)-4-pyrimidineone → NADP + 2,5-diamino-6-ribitylamino-4(3H)-pyrimidinone 5'-phosphate in the cytosol. 2,5-diamino-6-ribosylamino-4(3H)-pyrimidinone 5'-phosphate reductase (nadph) (EC 1.1.1.302), encoded by MBd4181andMBd4359.

Genes: MBd4422, MBd3619, MBd4181andMBd4359, MBd2321andMBd2322

Subsystem: Riboflavin metabolism